Terpenoid backbone biosynthesis in Salmonella enterica subsp enterica serovar Agona str 65 H 72
Subsystem of AGORA2 Salmonella enterica subsp enterica serovar Agona str 65 H 72, a genome-scale metabolic model of Salmonella enterica subsp enterica serovar Agona str 65 H 72, version 2.01. It holds 19 reactions and 18 genes.

reaction | equation | compartment | EC | gene rule | PMID
DXPS: 1-deoxy-D-xylulose 5-phosphate synthase | Glyceraldehyde 3-phosphate + H+ + Pyruvate -> CO2 + 1-deoxy-D-xylulose 5-phosphate | cytosol | 4.1.3.37 | 1265671.3.2701.peg | -
DXPRIr: 1-deoxy-D-xylulose reductoisomerase, reversible | 1-deoxy-D-xylulose 5-phosphate + H+ + NADPH <-> 2-C-methyl-D-erythritol 4-phosphate + NADP+ | cytosol | 1.1.1.267 | SA65_RS27260 or WP_000811905.1 | -
MEPCT: 2-C-methyl-D-erythritol 4-phosphate cytidylyltransferase | 2-C-methyl-D-erythritol 4-phosphate + CTP + H+ -> 4-(cytidine 5-diphospho)-2-C-methyl-D-erythritol + Diphosphate | cytosol | 2.7.7.60 | SA65_RS07100 or WP_000741640.1 | -
CDPMEK: 4-(cytidine 5-diphospho)-2-C-methyl-D-erythritol kinase | 4-(cytidine 5-diphospho)-2-C-methyl-D-erythritol + ATP -> 2-phospho-4-(cytidine 5-diphospho)-2-C-methyl-D-erythritol + ADP + H+ | cytosol | 2.7.1.148 | SA65_RS12320 | -
MECDPS: 2-C-methyl-D-erythritol 2,4-cyclodiphosphate synthase | 2-phospho-4-(cytidine 5-diphospho)-2-C-methyl-D-erythritol -> 2-C-methyl-D-erythritol 2,4-cyclodiphosphate + CMP | cytosol | 4.6.1.12 | SA65_RS07105 or WP_001219244.1 | -
MECDPDH2: 2C-methyl-D-erythritol 2,4 cyclodiphosphate dehydratase | 2-C-methyl-D-erythritol 2,4-cyclodiphosphate + NADH -> 1-hydroxy-2-methyl-2-(E)-butenyl 4-diphosphate + H2O + NAD+ | cytosol | 1.17.7.1 | SA65_RS18075 | -
DMPPS: 1-hydroxy-2-methyl-2-(E)-butenyl 4-diphosphate reductase (dmpp) | 1-hydroxy-2-methyl-2-(E)-butenyl 4-diphosphate + H+ + NADH -> Dimethylallyl diphosphate + H2O + NAD+ | cytosol | 1.17.1.2 | SA65_RS25170 or WP_001166428.1 | -
DMADPMAT: Dimethylallyl-diphosphate:aspulvinone-E dimethylallyltransferase | Aspulvinone E + 2 Dimethylallyl diphosphate <-> Aspulvinone H + 2 Diphosphate | cytosol | - | SA65_RS22095 | -
DMPPS2r: 4-hydroxy-3-methylbut-2-enyl diphosphate reductase (NADP), reversible | 1-hydroxy-2-methyl-2-(E)-butenyl 4-diphosphate + H+ + NADPH <-> Dimethylallyl diphosphate + H2O + NADP+ | cytosol | 1.17.1.2 | SA65_RS25170 or WP_001166428.1 | -
LCNGDMAT: dimethylallyl-diphosphate:leachianone-G 2-dimethylallyltransferase | Dimethylallyl diphosphate + Leachianone G <-> Diphosphate + Sophoraflavanone G | cytosol | - | SA65_RS22600 | -
NGNDMAT: dimethylallyl-diphosphate:naringenin 8-dimethylallyltransferase | Dimethylallyl diphosphate + Naringenin <-> Flavaprenin + Diphosphate | cytosol | - | SA65_RS23690 or WP_000139636.1 | -
IPDPS: 1-hydroxy-2-methyl-2-(E)-butenyl 4-diphosphate reductase (ipdp) | 1-hydroxy-2-methyl-2-(E)-butenyl 4-diphosphate + H+ + NADH -> H2O + Isopentenyl diphosphate + NAD+ | cytosol | 1.17.1.2 | SA65_RS25170 or WP_001166428.1 | -
GGTT: geranylgeranyltranstransferase | 2-trans,6-trans,10-trans-geranylgeranyl diphosphate(3-) + Isopentenyl diphosphate -> all-trans-Pentaprenyl diphosphate + Diphosphate | cytosol | 2.5.1.81 | WP_001047354.1 or SA65_RS11425 | -
PPTT: trans-pentaprenyltranstransferase | Isopentenyl diphosphate + all-trans-Pentaprenyl diphosphate -> all-trans-Hexaprenyl diphosphate + Diphosphate | cytosol | 2.5.1.90 | SA65_RS11425 or WP_001047354.1 | -
HEXTT: trans-hexaprenyltranstransferase | all-trans-Hexaprenyl diphosphate + Isopentenyl diphosphate -> all-trans-Heptaprenyl diphosphate + Diphosphate | cytosol | 2.5.1.30 | WP_001047354.1 or SA65_RS11425 | -
HETT: all-trans-Heptaprenyltransferase | all-trans-Heptaprenyl diphosphate + Isopentenyl diphosphate -> all-trans-Octaprenyl diphosphate + Diphosphate | cytosol | 2.5.1.90 | WP_001047354.1 or SA65_RS11425 | -
IPDPS2: isopentenyl-diphosphateNAD(P)+ oxidoreductase | 1-hydroxy-2-methyl-2-(E)-butenyl 4-diphosphate + H+ + NADPH -> H2O + Isopentenyl diphosphate + NADP+ | cytosol | 1.17.1.2 | WP_001166428.1 or SA65_RS25170 | -
PCYSOR: S-prenyl-L-cysteine:oxygen oxidoreductase | H2O + O2 + Prenyl-L-cysteine -> L-cysteine + Hydrogen peroxide + Prenal | cytosol | - | WP_000051466.1 | -
SDPNPT: solanesyl-diphosphate:4-hydroxybenzoate nonaprenyltransferase | 4-hydroxybenzoate + all-trans-Nonaprenyl diphosphate; solanesyl diphosphate <-> Nonaprenyl-4-hydroxybenzoate + Diphosphate | cytosol | - | SA65_RS22095 | -

Genes: SA65_RS12320, SA65_RS22095, SA65_RS25170, WP_001166428.1, SA65_RS27260, WP_000811905.1, 1265671.3.2701.peg, WP_001047354.1, SA65_RS11425, SA65_RS22600, SA65_RS18075, SA65_RS07105, WP_001219244.1, SA65_RS07100, WP_000741640.1, SA65_RS23690, WP_000139636.1, WP_000051466.1